Lactobacillus fermentum strain 311 (Tjmoutinho/Lactobacillus): Naphthalene degradation
Organism: Limosilactobacillus fermentum
7 reactions and 8 genes.
The model file names no subsystems; reactions are grouped by the subsystem or pathway that their identifiers have in BiGG, VMH, KEGG or MetaCyc, so a group may be only a fragment of its pathway.

1. rxn04723, EC 1.2.1.-
   H2O + NAD + 3-Methylsalicylaldehyde ⇌ NADH + 2 H+ + 3-Methylsalicylate  (cytosol)
   Genes: 1613_._166_._peg_._142

2. (2-naphthyl)methanol:NAD+ oxidoreductase, EC 1.1.1.1
   NAD + (2-Naphthyl)methanol ⇌ NADH + H+ + 2-Naphthaldehyde  (cytosol)
   Genes: 1613_._166_._peg_._1082 or 1613_._166_._peg_._1401 or 1613_._166_._peg_._1449 or 1613_._166_._peg_._1840 or 1613_._166_._peg_._1841 or 1613_._166_._peg_._1908 or 1613_._166_._peg_._80

3. rxn04737, EC 1.2.1.-
   H2O + NAD + 2-Naphthaldehyde ⇌ NADH + 2 H+ + 2-Naphthoic acid  (cytosol)
   Genes: 1613_._166_._peg_._142

4. salicylaldehyde:NAD+ oxidoreductase, EC 1.2.1.-, 1.2.1.65
   H2O + NAD + Salicylaldehyde ⇌ NADH + 2 H+ + SALC  (cytosol)
   Genes: 1613_._166_._peg_._142

5. 1-hydroxymethylnaphthalene:NAD+ oxidoreductase, EC 1.1.1.1
   NAD + 1-Naphthalenemethanol ⇌ NADH + H+ + 1-Naphthaldehyde  (cytosol)
   Genes: 1613_._166_._peg_._1082 or 1613_._166_._peg_._1401 or 1613_._166_._peg_._1449 or 1613_._166_._peg_._1840 or 1613_._166_._peg_._1841 or 1613_._166_._peg_._1908 or 1613_._166_._peg_._80

6. rxn04727, EC 1.2.1.-
   H2O + NAD + 1-Naphthaldehyde ⇌ NADH + 2 H+ + 1-Naphthoic acid  (cytosol)
   Genes: 1613_._166_._peg_._142

7. rxn04744, EC 1.2.1.-
   H2O + NAD + 4-Hydroxymethylsalicylaldehyde ⇌ NADH + 2 H+ + 4-Hydroxymethylsalicylate  (cytosol)
   Genes: 1613_._166_._peg_._142